Pathway: Mismatch repair - Pantoea ananatis LMG 20103
KEGG pathway pam03430
Organism: Pantoea ananatis LMG 20103 (Prokaryotes > Bacteria > Enterobacteria > Pantoea)
Derived from the reference map by orthology, which does not show that the pathway is active here.
Class: Genetic Information Processing > Replication and repair

Genes
  mutS (PANA_3039): MutS [K03555]
  mutL (PANA_3539): MutL [K03572]
  mutH (PANA_3118): MutH [K03573]
  uvrD (PANA_0169): UvrD [K03657; EC 5.6.2.4]
  sbcB (PANA_2454): SbcB [K01141; EC 3.1.11.1]
  xseA (PANA_2850): XseA [K03601; EC 3.1.11.6]
  xseB (PANA_0978): XseB [K03602; EC 3.1.11.6]
  exoX (PANA_2186): ExoX [K10857; EC 3.1.11.-]
  recJ (PANA_3129): RecJ [K07462; EC 3.1.-.-]
  ssb (PANA_0273): Ssb [K03111]
  dnaE (PANA_0808): DnaE [K02337; EC 2.7.7.7]
  dnaN (PANA_0089): DnaN [K02338; EC 2.7.7.7]
  dnaX (PANA_1029): DnaX [K02343; EC 2.7.7.7]
  holA (PANA_1128): HolA [K02340; EC 2.7.7.7]
  holB (PANA_1489): HolB [K02341; EC 2.7.7.7]
  dnaQ (PANA_0830): DnaQ [K02342; EC 2.7.7.7]
  holE (PANA_2185): HolE [K02345; EC 2.7.7.7]
  holC (PANA_0496): HolC [K02339; EC 2.7.7.7]
  holD (PANA_0614): HolD [K02344; EC 2.7.7.7]
  yicF (PANA_3935): YicF [K01972; EC 6.5.1.2]
  ligA (PANA_2759): LigA [K01972; EC 6.5.1.2]
  dam (PANA_3169): Dam [K06223; EC 2.1.1.72]
  dam (PANA_3665): Dam [K06223; EC 2.1.1.72]
